One subsystem of eciML1515-basic (HanhanXioyoge/ECOMAP), a genome-scale metabolic model of Escherichia coli str. K-12 substr. MG1655: 29 reactions and 24 genes.
The model file names no subsystems; reactions are grouped by the subsystem or pathway that their identifiers have in BiGG, VMH, KEGG or MetaCyc, so a group may be only a fragment of its pathway.

1. Quinate dehydrogenase, EC 1.1.1.24, 1.1.1.282
   NAD+ + Quinate + 36.1435 prot_pool → 3-Dehydroquinate + 2 H+ + NADH  (cytosol)
   Genes: ydiB

2. 3-dehydroquinate dehydratase, irreversible, EC 4.2.1.10
   3-Dehydroquinate + 0.258372 prot_pool → 3-Dehydroshikimate + H2O  (cytosol)
   Genes: aroD

3. Shikimate dehydrogenase, EC 1.1.1.25, 1.1.1.282
   3-Dehydroshikimate + H+ + NADPH + 0.0344749 prot_pool → NADP+ + Shikimate  (cytosol)
   Genes: aroE or ydiB

4. Shikimate dehydrogenase (reversible), EC 1.1.1.25, 1.1.1.282
   NADP+ + Shikimate + 0.0344749 prot_pool → 3-Dehydroshikimate + H+ + NADPH  (cytosol)
   Genes: aroE or ydiB

5. Shikimate kinase, EC 2.7.1.71
   ATP + Shikimate + 0.088662 prot_pool → ADP + H+ + Shikimate 5-phosphate  (cytosol)
   Genes: aroK or aroL

6. 3-phosphoshikimate 1-carboxyvinyltransferase, EC 2.5.1.19
   Phosphoenolpyruvate + Shikimate 5-phosphate + 0.128044 prot_pool → 5-O-(1-Carboxyvinyl)-3-phosphoshikimate + Phosphate  (cytosol)
   Genes: aroA

7. Chorismate synthase, EC 4.2.3.5
   5-O-(1-Carboxyvinyl)-3-phosphoshikimate + 0.231964 prot_pool → Chorismate + Phosphate  (cytosol)
   Genes: aroC

8. Anthranilate synthase, EC 4.1.3.27
   Chorismate + L-Glutamine + 0.165889 prot_pool → Anthranilate + L-Glutamate + H+ + Pyruvate  (cytosol)
   Genes: trpD and trpE

9. Acetyl-CoA:anthranilate acetyltransferase
   Acetyl-CoA + Anthranilate + 0.464522 prot_pool → N-Acetylanthranilate + CoA  (cytosol)
   Genes: nhoA

10. Anthranilate phosphoribosyltransferase, EC 2.4.2.18
   Anthranilate + 5-Phospho-alpha-D-ribose 1-diphosphate + 3.59028 prot_pool → Diphosphate + N-(5-Phospho-D-ribosyl)anthranilate  (cytosol)
   Genes: trpD

11. Phosphoribosylanthranilate isomerase (irreversible), EC 5.3.1.24
   N-(5-Phospho-D-ribosyl)anthranilate + 0.34852 prot_pool → 1-(2-Carboxyphenylamino)-1-deoxy-D-ribulose 5-phosphate  (cytosol)
   Genes: trpC

12. Indole-3-glycerol-phosphate synthase, EC 4.1.1.48
   1-(2-Carboxyphenylamino)-1-deoxy-D-ribulose 5-phosphate + H+ + 2.62325 prot_pool → C'-(3-Indolyl)-glycerol 3-phosphate + CO2 + H2O  (cytosol)
   Genes: trpC

13. Tryptophan synthase (indoleglycerol phosphate), EC 4.2.1.20
   C'-(3-Indolyl)-glycerol 3-phosphate + L-Serine + 0.826327 prot_pool → Glyceraldehyde 3-phosphate + H2O + L-Tryptophan  (cytosol)
   Genes: trpA and trpB

14. Tryptophanase (L-tryptophan), EC 4.1.99.1
   H2O + L-Tryptophan + 0.333163 prot_pool → Indole + Ammonium + Pyruvate  (cytosol)
   Genes: tnaA

15. Tryptophanase (L-tryptophan) (reversible), EC 4.1.99.1
   Indole + Ammonium + Pyruvate + 0.333163 prot_pool → H2O + L-Tryptophan  (cytosol)
   Genes: tnaA

16. Tryptophan synthase (indole), EC 4.2.1.122, 4.2.1.20
   Indole + L-Serine + 248.983 prot_pool → H2O + L-Tryptophan  (cytosol)
   Genes: trpA and trpB

17. Tryptophan synthase (indoleglycerol phosphate), EC 4.1.2.8, 4.2.1.20
   C'-(3-Indolyl)-glycerol 3-phosphate + 0.0540826 prot_pool → Glyceraldehyde 3-phosphate + Indole  (cytosol)
   Genes: trpA and trpB

18. Phenylalanine transaminase (reversible), EC 2.6.1.57, 2.6.1.5, 2.6.1.9, 2.6.1.1
   L-Glutamate + Phenylpyruvate + 0.0100782 prot_pool → 2-Oxoglutarate + L-Phenylalanine  (cytosol)
   Genes: tyrB or aspC or ilvE

19. Phenylalanine transaminase, EC 2.6.1.57, 2.6.1.5, 2.6.1.9, 2.6.1.1
   2-Oxoglutarate + L-Phenylalanine + 0.0100782 prot_pool → L-Glutamate + Phenylpyruvate  (cytosol)
   Genes: tyrB or aspC or ilvE

20. Tyrosine transaminase (reversible), EC 2.6.1.57, 2.6.1.5, 2.6.1.9, 2.6.1.1
   3-(4-Hydroxyphenyl)pyruvate + L-Glutamate + 0.0100782 prot_pool → 2-Oxoglutarate + L-Tyrosine  (cytosol)
   Genes: tyrB or aspC or ilvE

21. Tyrosine transaminase, EC 2.6.1.57, 2.6.1.5, 2.6.1.9, 2.6.1.1
   2-Oxoglutarate + L-Tyrosine + 0.0100782 prot_pool → 3-(4-Hydroxyphenyl)pyruvate + L-Glutamate  (cytosol)
   Genes: tyrB or aspC or ilvE

22. Chorismate mutase, EC 5.4.99.5
   Chorismate + 0.19972 prot_pool → Prephenate  (cytosol)
   Genes: pheA or tyrA

23. Prephenate dehydrogenase, EC 1.3.1.12
   NAD+ + Prephenate + 0.432541 prot_pool → 3-(4-Hydroxyphenyl)pyruvate + CO2 + NADH  (cytosol)
   Genes: tyrA

24. Prephenate dehydratase, EC 4.2.1.91, 4.2.1.51
   H+ + Prephenate + 0.00619838 prot_pool → CO2 + H2O + Phenylpyruvate  (cytosol)
   Genes: pheA

25. 3-phosphoshikimate 1-carboxyvinyltransferase (reversible), EC 2.5.1.19
   5-O-(1-Carboxyvinyl)-3-phosphoshikimate + Phosphate + 0.128044 prot_pool → Phosphoenolpyruvate + Shikimate 5-phosphate  (cytosol)
   Genes: aroA

26. 3-deoxy-D-arabino-heptulosonate 7-phosphate synthetase, EC 2.5.1.54
   D-Erythrose 4-phosphate + H2O + Phosphoenolpyruvate + 0.0865437 prot_pool → 2-Dehydro-3-deoxy-D-arabino-heptonate 7-phosphate + Phosphate  (cytosol)
   Genes: aroF or aroG or aroH

27. 3-dehydroquinate synthase, EC 4.2.3.4
   2-Dehydro-3-deoxy-D-arabino-heptonate 7-phosphate + 0.675017 prot_pool → 3-Dehydroquinate + Phosphate  (cytosol)
   Genes: aroB

28. Quinate dehydrogenase (NADP)
   NADP+ + Quinate + 36.1435 prot_pool → 3-Dehydroquinate + 2 H+ + NADPH  (cytosol)
   Genes: ydiB

29. Phospho-L-tyrosine phosphatase (periplasmic)
   H2O [periplasm] + Phosphotyrosine [periplasm] + 0.116204 prot_pool [cytosol] → Phosphate [periplasm] + L-Tyrosine [periplasm]
   Genes: aphA

Subsystem: Tyrosine, Tryptophan, and Phenylalanine Metabolism